Thiamine metabolism in Escherichia coli M718
Subsystem of AGORA2 Escherichia coli M718, a genome-scale metabolic model of Escherichia coli M718, version 2.01. It holds 15 reactions and 22 genes.

- 5-amino-1-(5-phospho-D-ribosyl)imidazole + H2O → 4-Amino-5-hydroxymethyl-2-methylpyrimidine + glycolaldehyde + 0.5 O2 + phosphate in the cytosol. 4-amino-5-hydroxymethyl-2-methylpyrimidine synthetase, encoded by ECJG_RS02130.
- 4-Amino-5-hydroxymethyl-2-methylpyrimidine + ATP → 4-Amino-2-methyl-5-phosphomethylpyrimidine + ADP + H+ in the cytosol. hydroxymethylpyrimidine kinase (ATP) (EC 2.7.1.49), encoded by ECJG_RS12025.
- 4-Amino-2-methyl-5-phosphomethylpyrimidine + ATP → 2-Methyl-4-amino-5-hydroxymethylpyrimidine diphosphate + ADP in the cytosol. phosphomethylpyrimidine kinase (EC 2.7.4.7), encoded by 656419.3.2857_18.peg.
- 2-Methyl-4-amino-5-hydroxymethylpyrimidine diphosphate + 4-Methyl-5-(2-phosphoethyl)-thiazole + H+ → Diphosphate + Thiamin monophosphate in the cytosol. thiamine-phosphate diphosphorylase (EC 2.5.1.3), encoded by ECJG_RS02135.
- H2O + Thiamin monophosphate → phosphate + Thiamin in the cytosol. Thiamin Phosphatase (EC 3.1.3.1, 3.1.3.100, 3.1.3.2), encoded by WP_001302045.1.
- ATP + Thiamin → ADP + H+ + Thiamin monophosphate in the cytosol. thiamine kinase (EC 2.7.1.89), encoded by ECJG_RS17895 or WP_001116570.1.
- ATP + Thiamin monophosphate → ADP + Thiamine diphosphate in the cytosol. thiamine-phosphate kinase (EC 2.7.4.16), encoded by ECJG_RS21610 or WP_000742111.1.
- 2-Methyl-4-amino-5-hydroxymethylpyrimidine diphosphate + 4-Methyl-5-[2-(phosphonooxy)ethyl]-1,3-thiazole-2-carboxylate + 2 H+ ⇌ CO2 + Diphosphate + Thiamin monophosphate in the cytosol. Thiamine-phosphate diphosphorylase, encoded by 656419.3.5108_5.peg.
- H2O + Thiamin → 4-Amino-5-hydroxymethyl-2-methylpyrimidine + 4-Methyl-5-(2-hydroxyethyl)-thiazole + H+ in the cytosol. thiaminase (EC 3.5.99.2), encoded by WP_000766889.1 or WP_001237072.1 or ECJG_RS20120.
- 4-Methyl-5-(2-hydroxyethyl)-thiazole + ATP → 4-Methyl-5-(2-phosphoethyl)-thiazole + ADP + H+ in the cytosol. hydroxyethylthiazole kinase (EC 2.7.1.50), encoded by ECJG_RS12020 or WP_001195638.1.
- 5-amino-1-(5-phospho-D-ribosyl)imidazole + H2O + NAD+ → 4-Amino-2-methyl-5-phosphomethylpyrimidine + 2 Formate + 3 H+ + NADH in the cytosol. 4-amino-2-methyl-5-phosphomethylpyrimidine synthetase, no gene assigned.
- 5-amino-1-(5-phospho-D-ribosyl)imidazole + S-Adenosyl-L-methionine → 4-Amino-2-methyl-5-phosphomethylpyrimidine + carbon monoxide + 5-Deoxyadenosine + Formate + 2 H+ + L-methionine in the cytosol. 4-amino-2-methyl-5-phosphomethylpyrimidine synthetase, encoded by 656419.3.5109_16.peg.
- Adenylyl-[ThiS protein] + S-sulfanylcysteine-[IscS protein] + NADPH ⇌ AMP + HS-[IscS protein] + NADP+ + Thiocarboxy-[ThiS protein] in the cytosol. tRNA uracil 4-sulfurtransferase, encoded by 656419.3.628_21.peg.
- 1-deoxy-D-xylulose 5-phosphate + Iminoglycine + Thiocarboxy-[ThiS protein] ⇌ 2-[(2R,5Z)-2-Carboxy-4-methylthiazol-5(2H)-ylidene]ethyl phosphate + 2 H2O + H+ + [ThiS protein] in the cytosol. Thiazole synthase, encoded by 656419.3.5105.peg.
- ATP + L-cysteine + 1-deoxy-D-xylulose 5-phosphate + L-tyrosine → 4-Hydroxy-benzyl alcohol + 4-Methyl-5-(2-phosphoethyl)-thiazole + L-alanine + AMP + CO2 + H2O + H+ + Diphosphate in the cytosol. thiazole phosphate synthesis, encoded by unknown gene and ECJG_RS02140 and unknown gene and (WP_001166232.1 or ECJG_RS02145) and unknown gene and ECJG_RS02150.

Genes: ECJG_RS02130, 656419.3.5109_16.peg, 656419.3.5105.peg, ECJG_RS12020, WP_001195638.1, ECJG_RS12025, 656419.3.2857_18.peg, 656419.3.628_21.peg, WP_001302045.1, ECJG_RS02140, WP_001166232.1, ECJG_RS02145, ECJG_RS02150, ECJG_RS17895, WP_001116570.1, WP_000766889.1, WP_001237072.1, ECJG_RS20120, ECJG_RS21610, WP_000742111.1, ECJG_RS02135, 656419.3.5108_5.peg